Thiamine metabolism in Buchnera aphidicola (Aphis glycines)
Subsystem of KBase model GCF_001280225.1, a genome-scale metabolic model of Buchnera aphidicola (Aphis glycines). It holds 5 reactions and 2 genes.
The model file names no subsystems; reactions are grouped by the subsystem or pathway that their identifiers have in BiGG, VMH, KEGG or MetaCyc, so a group may be only a fragment of its pathway.

reaction | equation | compartment | EC | gene rule | PMID
1-Deoxy-D-xylulose-5-phosphate pyruvate-lyase (carboxylating) | Pyruvate + H+ + Glyceraldehyde3-phosphate → CO2 + 1-deoxy-D-xylulose5-phosphate | cytosol | 2.2.1.7 | IX46_RS02305 | -
ATP:4-amino-5-hydroxymethyl-2-methylpyrimidine 5-phosphotransferase | ATP + Toxopyrimidine → ADP + H+ + 4-Amino-5-phosphomethyl-2-methylpyrimidine | cytosol | 2.7.1.49 | - | -
ATP:4-amino-2-methyl-5-phosphomethylpyrimidine phosphotransferase | ATP + H+ + 4-Amino-5-phosphomethyl-2-methylpyrimidine → ADP + 4-Amino-2-methyl-5-diphosphomethylpyrimidine | cytosol | 2.7.4.7 | - | -
2-methyl-4-amino-5-hydroxymethylpyrimidine-diphosphate:4-methyl-5-(2-phosphoethyl)-thiazole 2-methyl-4-aminopyridine-5-methenyltransferase | 4-Methyl-5--2-phosphoethyl-thiazole + 4-Amino-2-methyl-5-diphosphomethylpyrimidine → PPi + Thiamine phosphate | cytosol | 2.5.1.3 | - | -
ATP:thiamin-phosphate phosphotransferase | ATP + H+ + Thiamine phosphate ⇌ ADP + TPP | cytosol | 2.7.4.16 | IX46_RS02285 | -